iJL197 (jclachance/iJL208): Cofactor and Prosthetic Group Biosynthesis
Organism: an organism or community that the file does not name
16 reactions and 14 genes.

- ATP + Dihydropteroate + L-Glutamate → ADP + 7,8-Dihydrofolate + H+ + Phosphate in the cytosol. dihydrofolate synthase (EC 6.3.2.12, 6.3.2.17), encoded by Mfl060. Closed in the default model.
- 7,8-Dihydrofolate + H+ + NADPH ⇌ NADP+ + 5,6,7,8-Tetrahydrofolate in the cytosol. dihydrofolate reductase (EC 1.5.1.3), encoded by Mfl383.
- ATP + Lipoate → lipoyl-AMP + Diphosphate in the cytosol. Lipoate-ATP adenylate transferase (EC 2.7.7.63, 6.3.1.20), encoded by lplA [Mfl038] and lplA [Mfl038].
- lipoyl-AMP → AMP + lipoate (protein bound) in the cytosol. Lipoyl-adenylate protein ligase, encoded by lplA [Mfl038].
- ATP + H2O + L-Methionine → S-Adenosyl-L-methionine + Phosphate + Diphosphate in the cytosol. methionine adenosyltransferase (EC 2.5.1.6), encoded by Mfl240.
- ATP + NAD+ → ADP + H+ + NADP+ in the cytosol. NAD kinase (EC 2.7.1.23), encoded by ppnK [Mfl193].
- H2O + Nicotinamide → Nicotinate + Ammonium in the cytosol. nicotinamidase (EC 3.5.1.19), encoded by Mfl340.
- H+ + Nicotinate + 5-Phospho-alpha-D-ribose 1-diphosphate → Nicotinate D-ribonucleotide + Diphosphate in the cytosol. Nicotinate phosphoribosyltransferase (EC 2.4.2.11), encoded by pncB [Mfl588].
- ATP + H+ + Nicotinate D-ribonucleotide ⇌ Deamino-NAD+ + Diphosphate in the cytosol. nicotinate-nucleotide adenylyltransferase (EC 2.7.7.1, 2.7.7.18), encoded by nadD [Mfl373].
- ATP + Deamino-NAD+ + Ammonium → AMP + H+ + NAD+ + Diphosphate in the cytosol. NAD synthase (nh3) (EC 6.3.1.5, 6.3.5.1), encoded by outB [Mfl521].
- H2O + Guanosine 3',5'-bis(diphosphate) → GDP + Diphosphate in the cytosol. guanosine-3',5'-bis(diphosphate) 3'-diphosphatase (EC 3.1.7.2), encoded by Mfl278. Closed in the default model.
- ATP + H+ + Pantetheine 4'-phosphate ⇌ Dephospho-CoA + Diphosphate in the cytosol. Pantetheine-phosphate adenylyltransferase (EC 2.7.7.3), no gene assigned.
- ATP + Dephospho-CoA → ADP + CoA + H+ in the cytosol. dephospho-CoA kinase (EC 2.7.1.24), encoded by Mfl281.
- ATP + Riboflavin → ADP + FMN + H+ in the cytosol. riboflavin kinase (EC 2.7.1.26), encoded by Mfl283 and yaaC [Mfl334].
- ATP + FMN + H+ → FAD + Diphosphate in the cytosol. FMN adenylyltransferase (EC 2.7.7.2), encoded by Mfl283 and yaaC [Mfl334].
- ATP + Thiamin → AMP + H+ + Thiamine diphosphate in the cytosol. thiamine diphosphokinase (EC 2.7.6.2), encoded by Mfl224.

Genes: Mfl383, Mfl060, Mfl281, Mfl283, yaaC, lplA, Mfl240, ppnK, outB, pncB, Mfl340, nadD, Mfl278, Mfl224